Organism: Homo sapiens
Category: Metabolite Pathway / Metabolic

Summary
A triglyceride (TG, triacylglycerol, TAG, or triacylglyceride) is an ester derived from glycerol and three fatty acids. Triglycerides are the main constituents of body fat in humans and other animals, as well as vegetable fat. They are also present in the blood to enable the bidirectional transference of adipose fat and blood glucose from the liver, and are a major component of human skin oils. (Wikipedia) De novo biosynthesis of triglycerides is also known as the phosphatidic acid pathway, and it is mainly associated with the liver and adipose tissue. All membrane-localized enzymes are coloured dark green in the image. First, dihydroxyacetone phosphate (or glycerone phosphate) from glycolysis is used by the cytosolic enzyme glycerol-3-phosphate dehydrogenase [NAD(+)] to synthesize sn-glycerol 3-phosphate. Second, the mitochondrial outer membrane enzyme glycerol-3-phosphate acyltransferase esterifies an acyl-group to the sn-1 position of sn-glycerol 3-phosphate to form 1-acyl-sn-glycerol 3-phosphate (lysophosphatidic acid or LPA). The next three steps are localized to the endoplasmic reticulum membrane. The enzyme 1-acyl-sn-glycerol-3-phosphate acyltransferase converts LPA into phosphatidic acid (1,2-diacyl-sn-glycerol 3-phosphate) by esterifying an acyl-group to the sn-2 position of the glycerol backbone. Next, magnesium-dependent phosphatidate phosphatase catalyzes the conversion of phosphatidic acid into diacylglycerol. Last, the enzyme diacylglycerol O-acyltransferase synthesizes triacylglycerol from diacylglycerol and a fatty acyl-CoA.

Steps
1. NADH + Dihydroxyacetone phosphate + Hydrogen Ion => NAD + Glycerol 3-phosphate; enzyme: Glycerol-3-phosphate dehydrogenase [NAD(+)], cytoplasmic (GPD1)
2. Pentadecanoyl-CoA + Glycerol 3-phosphate => Coenzyme A + LPA(15:0/0:0); enzyme: Glycerol-3-phosphate acyltransferase 1, mitochondrial (GPAM)
3. LPA(15:0/0:0) + Meadoyl-CoA => Coenzyme A + PA(15:0/20:3(5Z,8Z,11Z)); enzyme: 1-acyl-sn-glycerol-3-phosphate acyltransferase alpha (AGPAT1)
4. Water + PA(15:0/20:3(5Z,8Z,11Z)) => DG(15:0/20:3(5Z,8Z,11Z)/0:0) + Phosphate; enzyme: Phosphatidate phosphatase LPIN1 (LPIN1)
5. DG(15:0/20:3(5Z,8Z,11Z)/0:0) + Stearidonoyl-CoA => Coenzyme A + TG(15:0/20:3(5Z,8Z,11Z)/18:4(6Z,9Z,12Z,15Z)); enzyme: Diacylglycerol O-acyltransferase 1 (DGAT1)

Linked pathways
Glycolysis via Dihydroxyacetone phosphate

Proteins
Glycerol-3-phosphate acyltransferase 1, mitochondrial (GPAM, Q9HCL2); Glycerol-3-phosphate dehydrogenase [NAD(+)], cytoplasmic (GPD1, P21695); 1-acyl-sn-glycerol-3-phosphate acyltransferase alpha (AGPAT1, Q99943); Diacylglycerol O-acyltransferase 1 (DGAT1, O75907); Phosphatidate phosphatase LPIN1 (LPIN1, Q14693)

Metabolites
Coenzyme A; DG(15:0/20:3(5Z,8Z,11Z)/0:0); Dihydroxyacetone phosphate; Glycerol 3-phosphate; Hydrogen Ion; LPA(15:0/0:0); Meadoyl-CoA; NAD; NADH; PA(15:0/20:3(5Z,8Z,11Z)); Pentadecanoyl-CoA; Phosphate; Stearidonoyl-CoA; TG(15:0/20:3(5Z,8Z,11Z)/18:4(6Z,9Z,12Z,15Z)); Water

References
PMID 18238778, PMID 21873652, PMID 16214399, PMID 8944226, PMID 24549054, PMID 7772607, PMID 14702039, PMID 17974005

Pathway: De Novo Triacylglycerol Biosynthesis TG(15:0/20:3(5Z,8Z,11Z)/18:4(6Z,9Z,12Z,15Z)) (SMP0017247, PW018122)